One subsystem of AGORA2 Staphylococcus epidermidis NIHLM049, a genome-scale metabolic model of Staphylococcus epidermidis NIHLM049, version 2.01: 35 reactions and 57 genes.

reaction | equation | compartment | EC | gene rule | PMID
1-Pyrroline-4-hydroxy-2-carboxylate aminohydrolase (decyclizing) | 1-Pyrroline-4-hydroxy-2-carboxylate + H2O + H+ <=> 2,5-Dioxopentanoate + Ammonium | cytosol | 3.5.4.22 | HMPREF9987_RS03400 | -
5-deoxyadenosine nuclosidase | 5-Deoxyadenosine + H2O => 5-deoxyribose + Adenine | cytosol | - | - | -
acetylornithine transaminase | N(2)-acetyl-L-ornithine + 2-Oxoglutarate <=> 2-acetamido-5-oxopentanoate + L-glutamate | cytosol | 2.6.1.11 | 979207.3.1426_7.peg | -
ornithine transacetylase | N(2)-acetyl-L-ornithine + L-glutamate <=> N-acetyl-L-glutamate(2-) + Ornithine | cytosol | 2.3.1.35 | 979207.3.1980_17.peg or 979207.3.2153_17.peg or 979207.3.2258_17.peg | -
acetylglutamate kinase | N-acetyl-L-glutamate(2-) + ATP => N-acetyl-L-gamma-glutamyl phosphate(3-) + ADP | cytosol | 2.7.2.8 | 979207.3.1424_19_1.peg or 979207.3.1425_19_1.peg | -
L-Arginine:glycine amidinotransferase | 4-Aminobutanoate + L-arginine <=> 4-Guanidinobutanoate + Ornithine | cytosol | - | WP_002484454.1 or HMPREF9987_RS03365 | -
ornithine transaminase | 2-Oxoglutarate + Ornithine => L-Glutamate 5-semialdehyde + L-glutamate | cytosol | 2.6.1.13 | WP_002467857.1 | -
Adenosylmethionine Decarboxylase | S-Adenosyl-L-methionine + H+ => S-Adenosylmethioninamine + CO2 | cytosol | 4.1.1.50 | - | -
allophanate hydrolase | Allophanate + H2O + 3 H+ => 2 CO2 + 2 Ammonium | cytosol | 3.5.1.54 | (WP_002438888.1 or pxpB or EQW00_RS06230 or EQW00_RS10180) or ((HMPREF9987_RS08150 or HMPREF9987_RS04130) and (HMPREF9987_RS04125 or HMPREF9987_RS08155)) | -
amidase | 4-Guanidinobutanamide + H2O => 4-Guanidinobutanoate + Ammonium | cytosol | 3.5.1.4 | HMPREF9987_RS10615 | -
amidase | H2O + 2-Phenylacetamide => Ammonium + phenylacetate | cytosol | 3.5.1.4 | HMPREF9987_RS10615 | -
amidase | Acetamide + H2O => Acetate + Ammonium | cytosol | 3.5.1.4 | HMPREF9987_RS10615 | -
amidase | Acrylamide + H2O => acrylate + Ammonium | cytosol | 3.5.1.4 | HMPREF9987_RS10615 | -
Arginine deiminase | L-arginine + H2O => L-citrulline + Ammonium | cytosol | 3.5.3.6 | (arcA or HMPREF9987_RS00985 or WP_002486088.1 or HMPREF9987_RS00130) or (arcA or HMPREF9987_RS00985 or WP_002486088.1 or HMPREF9987_RS00130) | -
arginine decarboxylase | L-arginine + H+ => agmatinium(2+) + CO2 | cytosol | 4.1.1.19 | HMPREF9987_RS09495 | -
ATP:agmatine N4-phosphotransferase | agmatinium(2+) + ATP <=> ADP + 2 H+ + N4-Phosphoagmatine | cytosol | - | HMPREF9987_RS09215 | -
Carbamate kinase | ATP + CO2 + Ammonium <=> ADP + Carbamoyl phosphate + 2 H+ | cytosol | 2.7.2.2 | WP_000036757.1 or HMPREF9987_RS00515 or HMPREF9987_RS00110 | -
N-acetylornithine carbamoyltransferase | N(2)-acetyl-L-ornithine + Carbamoyl phosphate => N-Acetyl-L-citrulline + phosphate | cytosol | 2.1.3.9 | HMPREF9987_RS05365 or tkt | -
Creatinine iminohydrolase | creatinine + H2O + H+ <=> N-Methylhydantoin + Ammonium | cytosol | - | HMPREF9987_RS03410 | -
L-Erythro-4-Hydroxyglutamate:2-Oxoglutarate Aminotransferase | 2-Oxoglutarate + erythro-4-hydroxy-L-glutamate(1-) => 4-hydroxy-2-oxoglutarate(2-) + L-glutamate | cytosol | 2.6.1.1 | HMPREF9987_RS10585 | -
gamma-glutamyl-gamma aminobutyric acid dehydrogenase | gamma-glutamyl-gamma-butyraldehyde + H2O + NADP+ <=> gamma-glutamyl-gamma aminobutyric acid + 2 H+ + NADPH | cytosol | 1.2.1.- | EQW00_RS07295 or HMPREF9987_RS05130 | -
Gamma-glutamyl-gamma aminobutyric acid dehydrogenase, NAD | gamma-glutamyl-gamma-butyraldehyde + H2O + NAD+ <=> gamma-glutamyl-gamma aminobutyric acid + 2 H+ + NADH | cytosol | 1.2.1.- | EQW00_RS07295 or HMPREF9987_RS05130 | -
methylthioadenosine nucleosidase | 5-Methylthioadenosine + H2O => 5-Methylthio-D-ribose + Adenine | cytosol | 3.2.2.16 | HMPREF9987_RS04155 and HMPREF9987_RS04155 | -
Nitric Oxide Synthase (Intermediate Forming) | L-arginine + H+ + NADPH + O2 => H2O + NADP+ + N-(omega)-Hydroxyarginine | cytosol | 1.14.13.39 | HMPREF9987_RS10450 | -
N-(omega)-Hydroxyarginine,NADPH:oxygen oxidoreductase (nitric-oxide-forming) | NADPH + 2 N-(omega)-Hydroxyarginine + 2 O2 => 2 L-citrulline + 2 H2O + H+ + NADP+ + 2 Nitric oxide | cytosol | 1.14.13.165 | HMPREF9987_RS10450 | -
L-ProlineNADP+ 5-oxidoreductase | NADP+ + L-proline <=> 1-Pyrroline-5-carboxylate + 2 H+ + NADPH | cytosol | 1.5.1.2 | HMPREF9987_RS04620 or WP_002497646.1 | -
L-ProlineNAD+ 5-Oxidoreductase | NAD+ + L-proline => 1-Pyrroline-5-carboxylate + 2 H+ + NADH | cytosol | 1.5.1.2, 1.5.99.8 | WP_002497646.1 or HMPREF9987_RS04620 | -
Proline Dehydrogenase | FAD + L-proline => 1-Pyrroline-5-carboxylate + FADH2 + H+ | cytosol | 1.5.-.-, 1.5.99.8 | HMPREF9987_RS03420 | -
Proline dehydrogenase (trans-4-Hydroxy-L-proline) | trans-4-hydroxy-L-proline + FAD <=> L-1-Pyrroline-3-hydroxy-5-carboxylate + FADH2 + H+ | cytosol | 1.5.99.8 | HMPREF9987_RS03420 or HMPREF9987_RS02515 | -
Spermidine:putrescine 4-aminobutyltransferase | Putrescine + Spermidine <=> trimethylenediaminium + Homospermidine | cytosol | - | HMPREF9987_RS11495 or EQW00_RS11640 or WP_001831348.1 | -
Putrescine:putrescine 4-aminobutyltransferase (ammonia-forming) | 2 Putrescine <=> Homospermidine + Ammonium | cytosol | - | HMPREF9987_RS11495 or EQW00_RS11640 or WP_001831348.1 | -
Succinylarginine dihydrolase | 2 H2O + 2 H+ + N2-Succinyl-L-arginine => CO2 + 2 Ammonium + N2-Succinyl-L-ornithine | cytosol | 2.6.1.69 | HMPREF9987_RS00130 or WP_002486088.1 or HMPREF9987_RS00985 or arcA | -
Spermidine acetyltransferase | Acetyl-CoA + Spermidine => N(1)-acetylspermidinium(2+) + CoA + H+ | cytosol | 2.3.1.57 | HMPREF9987_RS09500 or WP_000776433.1 or WP_001832188.1 or HMPREF9987_RS00075 | -
Spermidine acetyltransferase (N8) | Acetyl-CoA + Spermidine => CoA + H+ + N(8)-acetylspermidinium(2+) | cytosol | 2.3.1.57, 2.6.1.29 | HMPREF9987_RS00075 or HMPREF9987_RS09500 or WP_001832188.1 or WP_000776433.1 | -
urease | H2O + 2 H+ + Urea => CO2 + 2 Ammonium | cytosol | 3.5.1.5 | (HMPREF9987_RS02575 and HMPREF9987_RS02580 and HMPREF9987_RS02570) or ((WP_002473888.1 or HMPREF9987_RS02560) and (HMPREF9987_RS02565 or ureE) and (WP_002477667.1 or HMPREF9987_RS02555) and HMPREF9987_RS02550) | -

Genes: HMPREF9987_RS03400, 979207.3.1424_19_1.peg, 979207.3.1425_19_1.peg, HMPREF9987_RS05365, tkt, 979207.3.1426_7.peg, WP_002438888.1, pxpB, EQW00_RS06230, EQW00_RS10180, HMPREF9987_RS08150, HMPREF9987_RS04130, HMPREF9987_RS04125, HMPREF9987_RS08155, HMPREF9987_RS10615, WP_002484454.1, HMPREF9987_RS03365, arcA, HMPREF9987_RS00985, WP_002486088.1, HMPREF9987_RS00130, HMPREF9987_RS09495, HMPREF9987_RS09215, WP_000036757.1, HMPREF9987_RS00515, HMPREF9987_RS00110, HMPREF9987_RS03410, HMPREF9987_RS10585, EQW00_RS07295, HMPREF9987_RS05130, HMPREF9987_RS04155, HMPREF9987_RS10450, WP_002467857.1, 979207.3.1980_17.peg, 979207.3.2153_17.peg, 979207.3.2258_17.peg, HMPREF9987_RS04620, WP_002497646.1, HMPREF9987_RS03420, HMPREF9987_RS02515, HMPREF9987_RS11495, EQW00_RS11640, WP_001831348.1, HMPREF9987_RS09500, WP_000776433.1, WP_001832188.1, HMPREF9987_RS00075, HMPREF9987_RS02575, HMPREF9987_RS02580, HMPREF9987_RS02570, WP_002473888.1, HMPREF9987_RS02560, HMPREF9987_RS02565, ureE, WP_002477667.1, HMPREF9987_RS02555, HMPREF9987_RS02550

Subsystem: Arginine and proline metabolism